De Novo Triacylglycerol Biosynthesis TG(20:0/22:1(13Z)/22:5(7Z,10Z,13Z,16Z,19Z)) (SMP0091577, PW092598)

Organism: Rattus norvegicus
Category: Metabolic

Description
A triglyceride (TG, triacylglycerol, TAG, or triacylglyceride) is an ester derived from glycerol and three fatty acids. Triglycerides are the main constituents of body fat in humans and other animals, as well as vegetable fat. They are also present in the blood to enable the bidirectional transference of adipose fat and blood glucose from the liver, and are a major component of human skin oils (Wikipedia). De novo biosynthesis of triglycerides is also known as the phosphatidic acid pathway, and it is mainly associated with the liver and adipose tissue. All membrane-localized enzymes are coloured dark green in the image. First, dihydroxyacetone phosphate (or glycerone phosphate) from glycolysis is used by the cytosolic enzyme glycerol-3-phosphate dehydrogenase [NAD(+)] to synthesize sn-glycerol 3-phosphate. Second, the mitochondrial outer membrane enzyme glycerol-3-phosphate acyltransferase esterifies an acyl-group to the sn-1 position of sn-glycerol 3-phosphate to form 1-acyl-sn-glycerol 3-phosphate (lysophosphatidic acid or LPA). The next three steps are localized to the endoplasmic reticulum membrane. The enzyme 1-acyl-sn-glycerol-3-phosphate acyltransferase converts LPA into phosphatidic acid (1,2-diacyl-sn-glycerol 3-phosphate) by esterifying an acyl-group to the sn-2 position of the glycerol backbone. Next, magnesium-dependent phosphatidate phosphatase catalyzes the conversion of phosphatidic acid into diacylglycerol. Last, the enzyme diacylglycerol O-acyltransferase synthesizes triacylglycerol from diacylglycerol and a fatty acyl-CoA.

Steps
1. NADH + Dihydroxyacetone phosphate + Hydrogen Ion => NAD + Glycerol 3-phosphate; enzyme: Glycerol-3-phosphate dehydrogenase [NAD(+)], cytoplasmic (Gpd1l)
2. Eicosanoyl-CoA + Glycerol 3-phosphate => Coenzyme A + LPA(20:0/0:0); enzyme: Glycerol-3-phosphate acyltransferase 2, mitochondrial (Gpat2)
3. Transport: LPA(20:0/0:0) [Mitochondrial Outer Membrane] => LPA(20:0/0:0) [Endoplasmic Reticulum Membrane]
4. LPA(20:0/0:0) + Erucoyl-CoA => Coenzyme A + PA(20:0/22:1(13Z)); enzyme: 1-acylglycerol-3-phosphate O-acyltransferase 1
5. Water + PA(20:0/22:1(13Z)) => DG(20:0/22:1(13Z)/0:0) + Phosphate; enzyme: Lipin 2
6. Clupanodonoyl-CoA + DG(20:0/22:1(13Z)/0:0) => TG(20:0/22:1(13Z)/22:5(7Z,10Z,13Z,16Z,19Z)) + Coenzyme A; enzyme: Diacylglycerol O-acyltransferase (Dgat1)

Linked pathways
Glycolysis via Dihydroxyacetone phosphate

Proteins
Glycerol-3-phosphate dehydrogenase [NAD(+)] (Gpd1l, D3ZAP9); Glycerol-3-phosphate acyltransferase 2, mitochondrial (Gpat2, D3ZI76); 1-acylglycerol-3-phosphate O-acyltransferase 1; Lipin 2; Diacylglycerol O-acyltransferase 1 (Dgat1, Q9ERM3)

Metabolites
Clupanodonoyl-CoA; Coenzyme A; DG(20:0/22:1(13Z)/0:0); Dihydroxyacetone phosphate; Eicosanoyl-CoA; Erucoyl-CoA; Glycerol 3-phosphate; Hydrogen Ion; LPA(20:0/0:0); NAD; NADH; PA(20:0/22:1(13Z)); Phosphate; TG(20:0/22:1(13Z)/22:5(7Z,10Z,13Z,16Z,19Z)); Water